One subsystem of SRR9275234.asm1 (Gibbons-Lab/2021_microbiome_course_data), a genome-scale metabolic model of an organism or community that the file does not name: 8 reactions and 10 genes.
The model file names no subsystems; reactions are grouped by the subsystem or pathway that their identifiers have in BiGG, VMH, KEGG or MetaCyc, so a group may be only a fragment of its pathway.

reaction | equation | compartment | EC | gene rule | PMID
A6PAG | ATP + D-Galactose => ADP + D-Galactose 6-phosphate + H+ | cytosol | - | k141_625_7 | -
A6PAG2 | ATP + Beta D-Galactose => ADP + D-Galactose 6-phosphate + H+ | cytosol | - | k141_625_7 | -
CD6P | CTP + D-Fructose 6-phosphate => CDP + D-Fructose 1,6-bisphosphate + H+ | cytosol | - | k141_476_12 | -
D Fructose 1 phosphate D glyceraldehyde 3 phosphate lyase | D-Fructose 1-phosphate <=> Dihydroxyacetone phosphate + D-Glyceraldehyde | cytosol | 4.1.2.13 | k141_505_9 | -
ID6P | D-Fructose 6-phosphate + ITP => D-Fructose 1,6-bisphosphate + H+ + IDP | cytosol | - | k141_476_12 | -
Mannose 1 phosphate guanylyltransferase | GTP + H+ + D-Mannose 1-phosphate => GDP-D-mannose + Diphosphate | cytosol | 2.7.7.13 | k141_203_9 or k141_448_36 or k141_812_6 or k141_97_5 | -
D sorbitol dehydrogenase  D fructose producing | NAD+ + D-Sorbitol => D-Fructose + H+ + NADH | cytosol | 1.1.1.14, 1.1.1.15 | k141_734_1 or k141_741_49 or k141_749_5 | -
UTP:D-fructose-6-phosphate 1-phosphotransferase EC:2.7.1.11 | D-Fructose 6-phosphate + UTP => D-Fructose 1,6-bisphosphate + H+ + UDP | cytosol | - | k141_476_12 | -

Genes: k141_625_7, k141_476_12, k141_505_9, k141_203_9, k141_448_36, k141_812_6, k141_97_5, k141_734_1, k141_741_49, k141_749_5

Subsystem: Fructose and mannose metabolism